Synthesis and degradation of ketone bodies in Rickettsia japonica (strain ATCC VR-1363 / YH)
Subsystem of Path2Models BMID000000141830, a genome-scale metabolic model of Rickettsia japonica (strain ATCC VR-1363 / YH). It holds 2 reactions and 3 genes.
The model assigns no subsystems; reactions are grouped by the KEGG pathway of their KEGG reaction, so a group may be only a fragment of its pathway. Arrows are two-way because the pipeline did not curate directions.

reaction | equation | compartment | EC | gene rule | PMID
MNXR3946_i: succinyl-CoA:acetoacetate CoA-transferase | acetoacetate + succinyl-CoA(5-) <=> acetoacetyl-CoA(4-) + succinate(2-) | intracellular | 2.8.3.5 | RJP_RS05005 [RJP_0720] or RJP_RS05010 [RJP_0721] | -
MNXR341_i: Acetyl-CoA:acetyl-CoA C-acetyltransferase | CoA + acetoacetyl-CoA(4-) <=> 2 acetyl-CoA(4-) | intracellular | 2.3.1.16, 2.3.1.9 | RJP_RS05825 [RJP_0837] | -

Genes: RJP_RS05825, RJP_RS05005, RJP_RS05010